Pathway: Riboflavin metabolism - Pseudomonas sp. ATCC 13867
KEGG pathway pdr00740
Organism: Pseudomonas sp. ATCC 13867 (Prokaryotes > Bacteria > other Gammaproteobacteria > Pseudomonas)
The steps and any description are KEGG's general ones. This genome's genes are matched to them by orthology.
Class: Metabolism > Metabolism of cofactors and vitamins

Riboflavin biosynthesis, plants and bacteria, GTP => riboflavin/FMN/FAD (module M00125, complete in this genome)
(1) GTP => 2,5-Diamino-6-(5-phospho-D-ribosylamino)pyrimidin-4(3H)-one. GTP + 4 H2O <=> Formate + 2,5-Diamino-6-(5-phospho-D-ribosylamino)pyrimidin-4(3H)-one + 2 Orthophosphate (R00425, EC 3.5.4.25). Catalysed by GTP cyclohydrolase II: ribA (H681_03220); 3,4-dihydroxy 2-butanone 4-phosphate synthase / GTP cyclohydrolase II: H681_03185.
(2) 2,5-Diamino-6-(5-phospho-D-ribosylamino)pyrimidin-4(3H)-one => 5-Amino-6-(5'-phosphoribosylamino)uracil. 2,5-Diamino-6-(5-phospho-D-ribosylamino)pyrimidin-4(3H)-one + H2O <=> 5-Amino-6-(5'-phosphoribosylamino)uracil + Ammonia (R03459, EC 3.5.4.26). Catalysed by diaminohydroxyphosphoribosylaminopyrimidine deaminase / 5-amino-6-(5-phosphoribosylamino)uracil reductase: H681_03175.
(3) 5-Amino-6-(5'-phosphoribosylamino)uracil => 5-Amino-6-(5'-phospho-D-ribitylamino)uracil. 5-Amino-6-(5'-phospho-D-ribitylamino)uracil + NADP+ <=> 5-Amino-6-(5'-phosphoribosylamino)uracil + NADPH + H+ (R03458, EC 1.1.1.193). Catalysed by diaminohydroxyphosphoribosylaminopyrimidine deaminase / 5-amino-6-(5-phosphoribosylamino)uracil reductase: H681_03175.
(4) 5-Amino-6-(5'-phospho-D-ribitylamino)uracil => 5-Amino-6-(1-D-ribitylamino)uracil. 5-Amino-6-(5'-phospho-D-ribitylamino)uracil + H2O <=> 5-Amino-6-(1-D-ribitylamino)uracil + Orthophosphate (R07280, EC 3.1.3.104). Catalysed by FMN hydrolase / 5-amino-6-(5-phospho-D-ribitylamino)uracil phosphatase: H681_23995.
(5) New starting compound: D-Ribulose 5-phosphate => L-3,4-Dihydroxybutan-2-one 4-phosphate. D-Ribulose 5-phosphate <=> L-3,4-Dihydroxybutan-2-one 4-phosphate + Formate (R07281, EC 4.1.99.12). Catalysed by 3,4-dihydroxy 2-butanone 4-phosphate synthase / GTP cyclohydrolase II: H681_03185.
(6) 5-Amino-6-(1-D-ribitylamino)uracil + L-3,4-Dihydroxybutan-2-one 4-phosphate => 6,7-Dimethyl-8-(D-ribityl)lumazine. 5-Amino-6-(1-D-ribitylamino)uracil + L-3,4-Dihydroxybutan-2-one 4-phosphate <=> 6,7-Dimethyl-8-(D-ribityl)lumazine + 2 H2O + Orthophosphate (R04457, EC 2.5.1.78). Catalysed by 6,7-dimethyl-8-ribityllumazine synthase: ribH (H681_03190).
(7) 6,7-Dimethyl-8-(D-ribityl)lumazine => Riboflavin. 2 6,7-Dimethyl-8-(D-ribityl)lumazine <=> Riboflavin + 5-Amino-6-(1-D-ribitylamino)uracil (R00066, EC 2.5.1.9). Catalysed by riboflavin synthase: H681_03180.
(8) Riboflavin => FMN. ATP + Riboflavin <=> ADP + FMN (R00549, EC 2.7.1.26). Catalysed by riboflavin kinase / FMN adenylyltransferase: H681_04675.
(9) FMN => FAD. ATP + FMN <=> Diphosphate + FAD (R00161, EC 2.7.7.2). Catalysed by riboflavin kinase / FMN adenylyltransferase: H681_04675.

Further reactions
FMN => Riboflavin. FMN + H2O <=> Riboflavin + Orthophosphate (R00548, EC 3.1.3.102). Catalysed by FMN hydrolase / 5-amino-6-(5-phospho-D-ribitylamino)uracil phosphatase: H681_23995.
FMN => Reduced FMN. Reduced FMN + NAD+ <=> FMN + NADH + H+ (R05705, EC 1.5.1.36). Catalysed by 4-hydroxyphenylacetate 3-hydroxylase, reductase component: H681_09050.
Reduced FMN => Dimethylbenzimidazole. Reduced FMN + Oxygen <=> Dimethylbenzimidazole + D-Erythrose 4-phosphate + H2O (R09083, EC 1.13.11.79). Catalysed by 5,6-dimethylbenzimidazole synthase: H681_18005.
Dimethylallyl phosphate + Reduced FMN => Prenylated FMNH2. Dimethylallyl phosphate + Reduced FMN <=> Prenylated FMNH2 + Orthophosphate (R11225, EC 2.5.1.129). Catalysed by flavin prenyltransferase: H681_04065.
FMN => Reduced FMN. Reduced FMN + NADP+ <=> FMN + NADPH + H+ (R05706, EC 1.5.1.38). Catalysed by FMN reductase: H681_08215.
Riboflavin => Reduced riboflavin. Reduced riboflavin + NAD+ <=> Riboflavin + NADH + H+ (R09750, EC 1.5.1.36). Catalysed by 4-hydroxyphenylacetate 3-hydroxylase, reductase component: H681_09050.
FAD => FADH2. FADH2 + NAD+ <=> FAD + NADH + H+ (R09748, EC 1.5.1.36). Catalysed by 4-hydroxyphenylacetate 3-hydroxylase, reductase component: H681_09050.
Dimethylallyl diphosphate => Dimethylallyl phosphate. Dimethylallyl diphosphate + H2O <=> Dimethylallyl phosphate + Orthophosphate (R12896, EC 3.6.1.-). Catalysed by ADP-ribose diphosphatase: nudF (H681_22295).

Modules complete in this genome
Riboflavin biosynthesis, plants and bacteria, GTP => riboflavin/FMN/FAD (M00125)
